pputida_growth_product_cost (HamedRst/GEM-engine): Heavy Metal Tolerance
Organism: Pseudomonas putida KT2440
6 reactions and 9 genes.
The model file names no subsystems; reactions are grouped by the subsystem or pathway that their identifiers have in BiGG, VMH, KEGG or MetaCyc, so a group may be only a fragment of its pathway.

1. arsenite transporter via proton antiport periplasm (ASO3t2pp)
   arsenite(3-) [cytosol] + hydron [periplasm] → arsenite(3-) [periplasm] + hydron [cytosol]
   Genes: arsB-I [PP_1929] or arsB-II [PP_2717]

2. cadmium Cd2 transport out via proton antiport cytosolexternal (CD2t5)
   cadmium(2+) [cytosol] + hydron [periplasm] → cadmium(2+) [extracellular space] + hydron [cytosol]
   Genes: czcA-I [PP_0043] and czcB-I [PP_0044] and czcC-I [PP_0045]

3. cadmium Cd2 transport out via proton antiport periplasmexternal (CD2t6)
   cadmium(2+) [periplasm] + hydron [periplasm] → cadmium(2+) [extracellular space] + hydron [cytosol]
   Genes: czcA-I [PP_0043] and czcB-I [PP_0044] and czcC-I [PP_0045]

4. Copper Cu2 transport out via proton antiport periplasm (CU2t4pp)
   copper(2+) [cytosol] + hydron [periplasm] + potassium(1+) [periplasm] → copper(2+) [periplasm] + hydron [cytosol] + potassium(1+) [cytosol]
   Genes: PP_0026

5. zinc Zn2 transport out via proton antiport cytosolexternal (ZN2t5)
   hydron [periplasm] + zinc(2+) [cytosol] → hydron [cytosol] + zinc(2+) [extracellular space]
   Genes: (czcA-I [PP_0043] and czcB-I [PP_0044] and czcC-I [PP_0045]) or (czcA-II [PP_2410] and czcB-II [PP_2409] and czcC-II [PP_2408])

6. zinc Zn2 transport out via proton antiport periplasmexternal (ZN2t6)
   hydron [periplasm] + zinc(2+) [periplasm] → hydron [cytosol] + zinc(2+) [extracellular space]
   Genes: (czcA-I [PP_0043] and czcB-I [PP_0044] and czcC-I [PP_0045]) or (czcA-II [PP_2410] and czcB-II [PP_2409] and czcC-II [PP_2408])

Genes: arsB-I, arsB-II, czcA-I, czcB-I, czcC-I, PP_0026, czcA-II, czcB-II, czcC-II